699186.6 (emmamglass/Bacterial_Pathogens_GENRE_Database): Fatty Acid Degradation
Organism: Enterococcus faecalis R712
3 reactions and 6 genes.
The model file names no subsystems; reactions are grouped by the subsystem or pathway that their identifiers have in BiGG, VMH, KEGG or MetaCyc, so a group may be only a fragment of its pathway.
The model names genes by KEGG entries, such as ene:ENT_01630. These are probably homologs, not this organism's own genes.

reaction | equation | compartment | EC | gene rule | PMID
primary_alcohol:NAD+ oxidoreductase | 1-Alcohol + NAD <-> NADH + H+ + RCHO | cytosol | 1.1.1.1, 1.1.1.71 | ene:ENT_01630 or btw:BF38_4662 or efa:EF1826 or efl:EF62_1273 | -
Aldehyde:NAD+ oxidoreductase | RCHO + H2O + NAD <-> Fatty acid + NADH + 2 H+ | cytosol | 1.2.1.3, 1.2.1.5 | efi:OG1RF_10198 | -
Probable Enoyl-Coa Hydratase/Isomerase | H2O + Crotonyl-CoA <-> (S)-3-Hydroxybutyryl-CoA | cytosol | 4.2.1.-, 4.2.1.17, 4.2.1.55 | dex:HWD60_13890 | -